model_spneumoniaeR6 (BioSystemsUM/BioISO): genome-scale metabolic model of an organism or community that the file does not name
File R00104_C3_cytop.xml in the GitHub repository BioSystemsUM/BioISO.

The model has 528 reactions, 489 metabolites and 371 genes. Metabolites by compartment: cytoplasmic 349, extracellular 140.

Subsystems (reactions, genes):
- Transporters pathway: 75, 81
- Drains pathway: 67, 0
- Pyrimidine metabolism: 48, 29
- Purine metabolism: 46, 41
- Fatty acid biosynthesis: 38, 8
- Glycolysis / Gluconeogenesis: 22, 26
- Reactions with no subsystem: 21, 21
- Phenylalanine, tyrosine and tryptophan biosynthesis: 18, 21
- 2-Oxocarboxylic acid metabolism: 17, 12
- Pyruvate metabolism: 17, 19
- Arginine and proline metabolism: 16, 14
- Pentose phosphate pathway: 16, 19
- Alanine, aspartate and glutamate metabolism: 15, 16
- Cysteine and methionine metabolism: 15, 13
- Folate biosynthesis: 15, 6
- Galactose metabolism: 14, 17
- Valine, leucine and isoleucine biosynthesis: 14, 8
- Biomass Pathway: 13, 8
- One carbon pool by folate: 13, 8
- Lysine biosynthesis: 12, 7
- Peptidoglycan biosynthesis: 12, 14
- Glycine, serine and threonine metabolism: 11, 15
- Methane metabolism: 11, 21
- Terpenoid backbone biosynthesis: 10, 8
- Glycerophospholipid metabolism: 10, 10
- Starch and sucrose metabolism: 10, 8
- Nicotinate and nicotinamide metabolism: 8, 6
- Pantothenate and CoA biosynthesis: 8, 7
- Nitrogen metabolism: 7, 9
- Glycerolipid metabolism: 7, 6
- Fructose and mannose metabolism: 6, 8
- Valine, leucine and isoleucine degradation: 6, 3
- D-Glutamine and D-glutamate metabolism: 5, 7
- Riboflavin metabolism: 5, 4
- Biosynthesis of unsaturated fatty acids: 4, 3
- Citrate cycle (TCA cycle): 4, 4
- Spontaneous: 3, 3
- D-Alanine metabolism: 3, 3
- Vitamin B6 metabolism: 2, 3
- Non enzymatic: 1, 0
- beta-Alanine metabolism: 1, 2